A KEGG organism pathway
Organism: Sulfitobacter sp. DSM 110093 (Prokaryotes > Bacteria > Alphaproteobacteria > Rhodobacterales)
Projected from a reference pathway through KEGG orthologs, so not all of it need apply to this organism.
Only part of this genome's gene assignments is listed here.

Reactions:
  D-Glucose 1-phosphate <=> D-Glucose 6-phosphate (R08639, EC 5.4.2.2). Catalysed by phosphomannomutase / phosphoglucomutase: algC (DSM110093_02255).

The pathway described above: Starch and sucrose metabolism - Sulfitobacter sp. DSM 110093
KEGG pathway sulm00500
Class: Metabolism > Carbohydrate metabolism
